Nucleotide Salvage Pathway in Escherichia coli str. K-12 substr. MG1655
Subsystem of Escherichia coli str. K-12 substr. MG1655 (dsd5kq/UVA-iGEM-2025-Model-), a genome-scale metabolic model of Escherichia coli str. K-12 substr. MG1655. It holds 150 reactions and 99 genes.

- GDP + H2O -> GMP + H+ + Phosphate in the cytosol. Nucleoside diphosphatase  GDP (EC 3.6.1.42, 3.6.1.5, 3.6.1.6), encoded by nudJ [b1134] or yibQ [b3614].
- GMP + H2O -> Guanosine + Phosphate in the cytosol. 5'-nucleotidase (GMP) (EC 3.1.3.5), encoded by yfdR [b2361] or umpG [b2744] or yrfG [b3399] or umpH [b0675].
- Guanosine + Phosphate <-> Guanine + Alpha-D-Ribose 1-phosphate in the cytosol. Purine-nucleoside phosphorylase (Guanosine) (EC 2.4.2.1, 2.4.2.15), encoded by xapA [b2407] or deoD [b4384].
- Guanine + H2O + H+ -> Ammonium + Xanthine in the cytosol. Guanine deaminase (EC 3.5.4.3), encoded by guaD [b2883].
- 5-Phospho-alpha-D-ribose 1-diphosphate + Xanthine -> Diphosphate + Xanthosine 5'-phosphate in the cytosol. Xanthine phosphoribosyltransferase (EC 2.4.2.22, 2.4.2.8), encoded by gpt [b0238].
- H2O + Xanthosine 5'-phosphate -> Phosphate + Xanthosine in the cytosol. 5'-nucleotidase (XMP) (EC 3.1.3.5), encoded by umpG [b2744].
- Phosphate + Xanthosine <-> Alpha-D-Ribose 1-phosphate + Xanthine in the cytosol. Purine-nucleoside phosphorylase (Xanthosine) (EC 2.4.2.-, 2.4.2.1), encoded by xapA [b2407].
- Phosphate + Uridine <-> Alpha-D-Ribose 1-phosphate + Uracil in the cytosol. Pyrimidine-nucleoside phosphorylase (uracil) (EC 2.4.2.2, 2.4.2.3), encoded by udp [b3831].
- Inosine + Phosphate <-> Hypoxanthine + Alpha-D-Ribose 1-phosphate in the cytosol. Purine-nucleoside phosphorylase (Inosine) (EC 2.4.2.1, 2.4.2.15), encoded by xapA [b2407] or deoD [b4384].
- Hypoxanthine + 5-Phospho-alpha-D-ribose 1-diphosphate -> IMP + Diphosphate in the cytosol. Hypoxanthine phosphoribosyltransferase (Hypoxanthine) (EC 2.4.2.8), encoded by gpt [b0238] or hpt [b0125].
- H2O + IMP -> Inosine + Phosphate in the cytosol. 5'-nucleotidase (IMP) (EC 3.1.3.5, 3.1.3.99), encoded by umpG [b2744] or yrfG [b3399].
- ATP + Inosine -> ADP + H+ + IMP in the cytosol. Insosine kinase (EC 2.7.1.73), encoded by gsk [b0477].
- H2O + Inosine -> Hypoxanthine + D-Ribose in the cytosol. Inosine hydrolase (EC 3.2.2.1, 3.2.2.2, 3.2.2.8), encoded by rihC [b0030].
- Deoxyinosine + Phosphate <-> 2-Deoxy-D-ribose 1-phosphate + Hypoxanthine in the cytosol. Purine-nucleoside phosphorylase (Deoxyinosine) (EC 2.4.2.1, 2.4.2.4), encoded by deoD [b4384] or xapA [b2407].
- Phosphate + Thymidine <-> 2-Deoxy-D-ribose 1-phosphate + Thymine in the cytosol. Thymidine phosphorylase (EC 2.4.2.2, 2.4.2.4), encoded by deoA [b4382].
- Deoxyuridine + Phosphate <-> 2-Deoxy-D-ribose 1-phosphate + Uracil in the cytosol. Deoxyuridine phosphorylase (EC 2.4.2.1, 2.4.2.2, 2.4.2.3, 2.4.2.4), encoded by deoA [b4382] or deoD [b4384].
- Deoxyadenosine + Phosphate <-> 2-Deoxy-D-ribose 1-phosphate + Adenine in the cytosol. Purine-nucleoside phosphorylase (Deoxyadenosine) (EC 2.4.2.1), encoded by deoD [b4384].
- Deoxyguanosine + Phosphate <-> 2-Deoxy-D-ribose 1-phosphate + Guanine in the cytosol. Purine-nucleoside phosphorylase (Deoxyguanosine) (EC 2.4.2.1, 2.4.2.4), encoded by xapA [b2407] or deoD [b4384].
- Guanine + 5-Phospho-alpha-D-ribose 1-diphosphate -> GMP + Diphosphate in the cytosol. Guanine phosphoribosyltransferase (EC 2.4.2.22, 2.4.2.7, 2.4.2.8), encoded by hpt [b0125] or gpt [b0238].
- ATP + GMP <-> ADP + GDP in the cytosol. Guanylate kinase (GMP:ATP) (EC 2.7.4.8), encoded by gmk [b3648].
- Adenosine + Phosphate <-> Adenine + Alpha-D-Ribose 1-phosphate in the cytosol. Purine-nucleoside phosphorylase (Adenosine) (EC 2.4.2.1), encoded by deoD [b4384].
- Adenine + 5-Phospho-alpha-D-ribose 1-diphosphate -> AMP + Diphosphate in the cytosol. Adenine phosphoribosyltransferase (EC 2.4.2.7, 2.4.2.8), encoded by apt [b0469].
- Adenine + H2O + H+ -> Hypoxanthine + Ammonium in the cytosol. Adenine deaminase (EC 3.5.4.2), encoded by adeD [b3665].
- H2O + Hypoxanthine + NAD+ -> H+ + NADH + Xanthine in the cytosol. Hypoxanthine dehydrogenase (EC 1.17.1.4), encoded by xdhB [b2867] and xdhA [b2866] and xdhC [b2868].
- H2O + NAD+ + Xanthine -> H+ + NADH + Urate in the cytosol. Xanthine dehydrogenase (EC 1.17.1.4), encoded by xdhB [b2867] and xdhA [b2866] and xdhC [b2868].
- 5-Phospho-alpha-D-ribose 1-diphosphate + Uracil -> Diphosphate + UMP in the cytosol. Uracil phosphoribosyltransferase (EC 2.4.2.9), encoded by upp [b2498].
- H2O + UMP -> Phosphate + Uridine in the cytosol. 5'-nucleotidase (UMP) (EC 3.1.3.5), encoded by yjjG [b4374] or umpG [b2744] or umpH [b0675].
- ATP + Uridine -> ADP + H+ + UMP in the cytosol. Uridine kinase  ATPUridine (EC 2.7.1.213, 2.7.1.48), encoded by udk [b2066].
- ATP + UMP <-> ADP + UDP in the cytosol. UMP kinase (EC 2.7.4.14, 2.7.4.22, 2.7.4.4), encoded by cmk [b0910] or pyrH [b0171].
- GTP + Uridine -> GDP + H+ + UMP in the cytosol. Uridine kinase (GTP:Uridine) (EC 2.7.1.48), encoded by udk [b2066].
- 5,6-dihydrouracil + NAD+ <-> H+ + NADH + Uracil in the cytosol. Dihydrouracil dehydrogenase (NAD) (EC 1.3.1.1), encoded by preA [b2147] and preT [b2146].
- H+ + NADH + O2 + Uracil -> NAD+ + Ureidoacrylate peracid in the cytosol. Pyrimidine oxygenase, encoded by rutF [b1007] and rutA [b1012].
- H2O + Ureidoacrylate peracid -> Carbamate + H+ + Peroxyaminoacrylate in the cytosol. Peroxyureidoacrylate hydrolase (EC 3.5.1.110), encoded by rutB [b1011].
- Carbamate + 2 H+ -> CO2 + Ammonium in the cytosol. Carbamate deaminase (EC 3.5.1.110, 4.2.1.104), spontaneous (no gene).
- NADH + Peroxyaminoacrylate -> 3-Aminoacrylate + H2O + NAD+ in the cytosol. Peroxyaminoacrylate reductase, encoded by rutC [b1010].
- 3-Aminoacrylate + H2O + H+ -> Malonate semialdehyde + Ammonium in the cytosol. 3-aminoacrylate hydrolase (EC 3.5.1.-), encoded by rutD [b1009].
- H+ + Malonate semialdehyde + NADPH -> 3-Hydroxypropanoate + NADP+ in the cytosol. Malonic semialdehyde reductase (EC 1.1.1.-, 1.1.1.298), encoded by rutE [b1008] or ydfG [b1539].
- H2O + Xanthosine -> D-Ribose + Xanthine in the cytosol. Xanthosine hydrolase (EC 3.2.2.1), encoded by rihC [b0030].
- ATP + Guanosine -> ADP + GMP + H+ in the cytosol. Guanosine kinase (EC 2.7.1.73), encoded by gsk [b0477].
- H2O + UDP -> H+ + Phosphate + UMP in the cytosol. Nucleoside diphosphatase  UDP (EC 3.6.1.5, 3.6.1.6), encoded by yibQ [b3614].
- GTP + H2O -> GMP + H+ + Diphosphate in the cytosol. Nucleoside triphosphate pyrophosphorylase (gtp) (EC 3.6.1.-, 3.6.1.8, 3.6.1.9), encoded by mutT [b0099] or mazG [b2781].
- GTP + H2O -> Guanosine + Inorganic triphosphate in the cytosol. Nucleoside triphosphate tripolyhydrolase, encoded by dgt [b0160].
- ADP + Reduced thioredoxin -> DADP + H2O + Oxidized thioredoxin in the cytosol. Ribonucleoside-diphosphate reductase (ADP) (EC 1.17.4.1), encoded by (trxC [b2582] and nrdB [b2235] and nrdA [b2234]) or (trxA [b3781] and nrdB [b2235] and nrdA [b2234]).
- ATP + DADP <-> ADP + DATP in the cytosol. Nucleoside-diphosphate kinase (ATP:dADP) (EC 2.7.4.6), encoded by adk [b0474] or ndk [b2518].
- DATP + H2O + H+ -> DITP(4-) + Ammonium in the cytosol. DATP amine hydrolysis (spontaneous), spontaneous (no gene).
- DITP(4-) + H2O -> DIMP C10H12N4O7P + H+ + Diphosphate in the cytosol. Nucleoside triphosphate pyrophosphorylase (ditp) (EC 3.6.1.-, 3.6.1.66), encoded by rdgB [b2954].
- DIMP C10H12N4O7P + H2O -> Deoxyinosine + Phosphate in the cytosol. 5'-nucleotidase (dIMP), encoded by yrfG [b3399] or umpG [b2744] or yfbR [b2291] or yfdR [b2361].
- DITP(4-) + H2O -> DIDP; 2'-deoxyinosine-5'-diphosphate(3-) + H+ + Phosphate in the cytosol. Nucleoside-triphosphatase (dITP), encoded by yjjX [b4394].
- DATP + H2O -> DAMP + H+ + Diphosphate in the cytosol. Nucleoside triphosphate pyrophosphorylase (datp) (EC 3.6.1.19, 3.6.1.9), encoded by nudB [b1865] or mazG [b2781].
- DAMP + H2O -> Deoxyadenosine + Phosphate in the cytosol. 5'-nucleotidase (dAMP) (EC 3.1.3.5, 3.1.3.89), encoded by yfbR [b2291] or umpG [b2744] or yfdR [b2361].
- Deoxyadenosine + H2O + H+ -> Deoxyinosine + Ammonium in the cytosol. Deoxyadenosine deaminase (EC 3.5.4.4), encoded by add [b1623].
- ATP + DAMP <-> ADP + DADP in the cytosol. Deoxyadenylate kinase (EC 2.7.4.11, 2.7.4.13, 2.7.4.3), encoded by adk [b0474].
- Reduced thioredoxin + UDP -> DUDP + H2O + Oxidized thioredoxin in the cytosol. Ribonucleoside-diphosphate reductase (UDP) (EC 1.17.4.1), encoded by (trxA [b3781] and nrdB [b2235] and nrdA [b2234]) or (nrdB [b2235] and nrdA [b2234] and trxC [b2582]).
- ATP + DUDP <-> ADP + DUTP in the cytosol. Nucleoside-diphosphate kinase (ATP:dUDP) (EC 2.7.4.6), encoded by adk [b0474] or ndk [b2518].
- DUTP + H2O -> DUMP + H+ + Diphosphate in the cytosol. DUTP diphosphatase (EC 3.6.1.-, 3.6.1.23, 3.6.1.9), encoded by dut [b3640] or nudI [b2251].
- DUMP + 5,10-Methylenetetrahydrofolate -> 7,8-Dihydrofolate + DTMP in the cytosol. Thymidylate synthase (EC 2.1.1.45), encoded by thyA [b2827].
- DTMP + H2O -> Phosphate + Thymidine in the cytosol. 5'-nucleotidase (dTMP) (EC 3.1.3.35, 3.1.3.5, 3.1.3.89), encoded by yfbR [b2291] or umpG [b2744] or yjjG [b4374] or yfdR [b2361].
- ATP + Thymidine -> ADP + DTMP + H+ in the cytosol. Thymidine kinase (ATP:thymidine) (EC 2.7.1.145, 2.7.1.21), encoded by tdk [b1238].
- ATP + DTMP <-> ADP + DTDP in the cytosol. DTMP kinase (EC 2.7.4.12, 2.7.4.13, 2.7.4.9), encoded by tmk [b1098].
- ATP + DTDP <-> ADP + DTTP in the cytosol. Nucleoside-diphosphate kinase (ATP:dTDP) (EC 2.7.4.6), encoded by adk [b0474] or ndk [b2518].
- DTTP + H2O -> DTMP + H+ + Diphosphate in the cytosol. Nucleoside triphosphate pyrophosphorylase (dttp) (EC 3.6.1.19, 3.6.1.9), encoded by nudI [b2251] or mazG [b2781] or yhdE [b3248].
- DTDP + H+ + Phosphoenolpyruvate -> DTTP + Pyruvate in the cytosol. RE2954, encoded by pykA [b1854].
- DUMP + H2O -> Deoxyuridine + Phosphate in the cytosol. 5'-nucleotidase (dUMP) (EC 3.1.3.5, 3.1.3.89), encoded by yfbR [b2291] or umpG [b2744] or yjjG [b4374] or yfdR [b2361].
- ATP + Deoxyuridine -> ADP + DUMP + H+ in the cytosol. Deoxyuridine kinase (ATP:Deoxyuridine) (EC 2.7.1.145, 2.7.1.21), encoded by tdk [b1238].
- CMP + H2O -> Cytidine + Phosphate in the cytosol. 5'-nucleotidase (CMP) (EC 3.1.3.5, 3.1.3.91), encoded by umpG [b2744] or umpH [b0675].
- ATP + Cytidine -> ADP + CMP + H+ in the cytosol. ATP:cytidine 5'-phosphotransferase (EC 2.7.1.213, 2.7.1.48), encoded by udk [b2066].
- Cytidine + GTP -> CMP + GDP + H+ in the cytosol. Cytidine kinase (GTP) (EC 2.7.1.213, 2.7.1.48), encoded by udk [b2066].
- Cytidine + H2O + H+ -> Ammonium + Uridine in the cytosol. Cytidine deaminase (EC 3.5.4.5), encoded by cdd [b2143].
- CMP + H2O -> Cytosine + Alpha-D-Ribose 5-phosphate in the cytosol. CMP nucleosidase (EC 3.2.2.10), no gene assigned.
- Cytosine + H2O + H+ -> Ammonium + Uracil in the cytosol. Cytosine deaminase (EC 3.5.4.1), encoded by codA [b0337].
- AMP + ATP <-> 2 ADP in the cytosol. Adenylate kinase (EC 2.7.4.3), encoded by adk [b0474].
- P1,P4-Bis(5'-guanosyl) tetraphosphate + H2O -> 2 GDP + 2 H+ in the cytosol. Gp4G hydrolase, encoded by apaH [b0049].
- ATP + CMP <-> ADP + CDP in the cytosol. Cytidylate kinase (CMP) (EC 2.7.4.14, 2.7.4.25), encoded by cmk [b0910].
- CDP + H2O -> CMP + H+ + Phosphate in the cytosol. CDP phosphohydrolase (EC 3.6.1.5, 3.6.1.6), encoded by yibQ [b3614].
- CDP + Reduced thioredoxin -> DCDP + H2O + Oxidized thioredoxin in the cytosol. Ribonucleoside-diphosphate reductase (CDP) (EC 1.17.4.1), encoded by (trxA [b3781] and nrdB [b2235] and nrdA [b2234]) or (trxC [b2582] and nrdB [b2235] and nrdA [b2234]).
- ATP + DCMP <-> ADP + DCDP in the cytosol. Cytidylate kinase (dCMP) (EC 2.7.4.13, 2.7.4.14, 2.7.4.25), encoded by cmk [b0910].
- ATP + DCDP <-> ADP + DCTP in the cytosol. Nucleoside-diphosphate kinase (ATP:dCDP) (EC 2.7.4.6), encoded by adk [b0474] or ndk [b2518].
- DCTP + H2O -> DCMP + H+ + Diphosphate in the cytosol. Nucleoside triphosphate pyrophosphorylase (dctp) (EC 3.6.1.12, 3.6.1.65, 3.6.1.9), encoded by mazG [b2781] or nudI [b2251] or nudG [b1759].
- DCMP + H2O -> Deoxycytidine + Phosphate in the cytosol. 5'-nucleotidase (dCMP) (EC 3.1.3.5, 3.1.3.89), encoded by yfbR [b2291] or umpG [b2744] or yfdR [b2361].
- Deoxycytidine + H2O + H+ -> Deoxyuridine + Ammonium in the cytosol. Deoxycytidine deaminase (EC 3.5.4.5), encoded by cdd [b2143].
- DCTP + H2O + H+ -> DUTP + Ammonium in the cytosol. DCTP deaminase (EC 3.5.4.13), encoded by dcd [b2065].
- ATP + CDP <-> ADP + CTP in the cytosol. Nucleoside-diphosphate kinase (ATP:CDP) (EC 2.7.4.6), encoded by ndk [b2518] or adk [b0474].
- CTP + H2O -> CMP + H+ + Diphosphate in the cytosol. Nucleoside triphosphate pyrophosphorylase (ctp) (EC 3.6.1.65, 3.6.1.8, 3.6.1.9), encoded by nudG [b1759] or mazG [b2781].
- CTP + H2O -> CDP + H+ + Phosphate in the cytosol. Nucleoside-triphosphatase (CTP) (EC 3.6.1.15, 3.6.1.5), encoded by rsgA [b4161].
- CDP + Glutaredoxin (reduced) -> DCDP + Glutaredoxin (oxidized) + H2O in the cytosol. Ribonucleoside-diphosphate reductase (CDP) (glutaredoxin), encoded by (nrdF [b2676] and nrdE [b2675] and grxB [b1064]) or (grxA [b0849] and nrdF [b2676] and nrdE [b2675]) or (nrdF [b2676] and nrdE [b2675] and grxC [b3610]) or (nrdF [b2676] and nrdE [b2675] and grxD [b1654]).
- CDP + H+ + Phosphoenolpyruvate -> CTP + Pyruvate in the cytosol. Pyruvate kinase(4) (EC 2.7.1.40), encoded by pykA [b1854].
- CTP + 2 Flavodoxin reduced + 2 H+ -> DCTP + 2 Flavodoxin semi oxidized + H2O in the cytosol. Ribonucleoside-triphosphate reductase (CTP) (flavodoxin), encoded by (fldB [b2895] and nrdD [b4238]) or (nrdD [b4238] and fpr [b3924] and fldA [b0684] and nrdG [b4237]) or (nrdD [b4238] and fpr [b3924] and fldB [b2895] and nrdG [b4237]) or (fldA [b0684] and nrdD [b4238]).
- ATP + UDP <-> ADP + UTP in the cytosol. Nucleoside-diphosphate kinase (ATP:UDP) (EC 2.7.4.6), encoded by adk [b0474] or ndk [b2518].
- H2O + UTP -> H+ + Diphosphate + UMP in the cytosol. Nucleoside triphosphate pyrophosphorylase (utp) (EC 3.6.1.8, 3.6.1.9), encoded by mazG [b2781] or yhdE [b3248].
- 2 Flavodoxin reduced + 2 H+ + UTP -> DUTP + 2 Flavodoxin semi oxidized + H2O in the cytosol. Ribonucleoside-triphosphate reductase (UTP) (flavodoxin), encoded by (fldA [b0684] and nrdD [b4238]) or (nrdD [b4238] and fpr [b3924] and fldA [b0684] and nrdG [b4237]) or (nrdD [b4238] and fpr [b3924] and fldB [b2895] and nrdG [b4237]) or (fldB [b2895] and nrdD [b4238]).
- ATP + GDP <-> ADP + GTP in the cytosol. Nucleoside-diphosphate kinase (ATP:GDP) (EC 2.7.4.6), encoded by adk [b0474] or ndk [b2518].
- AMP + H2O -> Adenine + Alpha-D-Ribose 5-phosphate in the cytosol. AMP nucleosidase (EC 3.2.2.4), encoded by amn [b1982].
- AMP + H2O -> Adenosine + Phosphate in the cytosol. 5'-nucleotidase (AMP) (EC 3.1.3.5), encoded by yrfG [b3399] or umpG [b2744] or yfdR [b2361] or umpH [b0675].
- Adenosine + H2O + H+ -> Inosine + Ammonium in the cytosol. Adenosine deaminase (EC 3.5.4.4), encoded by add [b1623].
- Adenosine + ATP -> ADP + AMP + H+ in the cytosol. Adenosine kinase (EC 2.7.1.20, 2.7.1.74), encoded by adk [b0474].
- ADPribose + H2O -> AMP + 2 H+ + Alpha-D-Ribose 5-phosphate in the cytosol. ADPribose diphosphatase (EC 3.6.1.13), encoded by nudE [b3397] or nudF [b3034].
- ATP + H+ + Nicotinate D-ribonucleotide <-> Deamino-NAD+ + Diphosphate in the cytosol. Nicotinate-nucleotide adenylyltransferase (EC 2.7.7.1, 2.7.7.18), encoded by nadD [b0639].
- ATP + H2O -> AMP + H+ + Diphosphate in the cytosol. Nucleoside triphosphate pyrophosphorylase (atp) (EC 3.6.1.8, 3.6.1.9), encoded by mazG [b2781] or ycaO [b0905].
- P1,P5-Bis(5'-adenosyl) pentaphosphate + H2O -> ADP + ATP + 2 H+ in the cytosol. Ap5A hydrolase (EC 3.6.1.61), encoded by apaH [b0049].
- ATP -> CAMP + Diphosphate in the cytosol. Adenylate cyclase (EC 4.6.1.1), encoded by cyaA [b3806].
- CAMP + H2O -> AMP + H+ in the cytosol. 3',5'-cyclic-nucleotide phosphodiesterase (EC 3.1.4.17, 3.1.4.53), encoded by dosP [b1489] or cpdA [b3032].
- GTP + H2O -> GDP + H+ + Phosphate in the cytosol. Nucleoside-triphosphatase (GTP) (EC 3.6.1.15, 3.6.1.5, 3.6.5.1, 3.6.5.2, 3.6.5.3, 3.6.5.4, 3.6.5.5, 3.6.5.6), encoded by selB [b3590] or argK [b2918] or yjiA [b4352] or rsgA [b4161] or hypB [b2727] or yeiR [b2173] or hflX [b4173].
- AMP + GTP <-> ADP + GDP in the cytosol. Adentylate kinase (GTP) (EC 2.7.4.10, 2.7.4.4), encoded by adk [b0474].
- GTP + H2O -> GDP + H+ + Phosphate in the periplasm. Nucleoside-triphosphatase (GTP) (periplasm) (EC 3.6.1.15, 3.6.1.5, 3.6.5.1, 3.6.5.2, 3.6.5.3, 3.6.5.4, 3.6.5.5, 3.6.5.6), encoded by appA [b0980].
- DGMP + H2O -> Deoxyguanosine + Phosphate in the periplasm. 5'-nucleotidase (dGMP) (EC 3.1.3.5, 3.1.3.89), encoded by aphA [b4055] or ushA [b0480].
- Glutaredoxin (reduced) + UDP -> DUDP + Glutaredoxin (oxidized) + H2O in the cytosol. Ribonucleoside-diphosphate reductase (UDP) (glutaredoxin), encoded by (nrdF [b2676] and nrdE [b2675] and grxD [b1654]) or (grxA [b0849] and nrdF [b2676] and nrdE [b2675]) or (nrdF [b2676] and nrdE [b2675] and grxC [b3610]) or (nrdF [b2676] and nrdE [b2675] and grxB [b1064]).
- ADP + Glutaredoxin (reduced) -> DADP + Glutaredoxin (oxidized) + H2O in the cytosol. Ribonucleoside-diphosphate reductase (ADP) (glutaredoxin), encoded by (grxA [b0849] and nrdF [b2676] and nrdE [b2675]) or (nrdF [b2676] and nrdE [b2675] and grxB [b1064]) or (nrdF [b2676] and nrdE [b2675] and grxC [b3610]) or (nrdF [b2676] and nrdE [b2675] and grxD [b1654]).
- GDP + Glutaredoxin (reduced) -> DGDP + Glutaredoxin (oxidized) + H2O in the cytosol. Ribonucleoside-diphosphate reductase (GDP) (glutaredoxin), encoded by (nrdF [b2676] and nrdE [b2675] and grxD [b1654]) or (grxA [b0849] and nrdF [b2676] and nrdE [b2675]) or (nrdF [b2676] and nrdE [b2675] and grxB [b1064]) or (nrdF [b2676] and nrdE [b2675] and grxC [b3610]).
- ATP + DGDP <-> ADP + DGTP in the cytosol. Nucleoside-diphosphate kinase (ATP:dGDP) (EC 2.7.4.6), encoded by adk [b0474] or ndk [b2518].
- DGTP + H2O -> DGMP + H+ + Diphosphate in the cytosol. Nucleoside triphosphate pyrophosphorylase (dgtp) (EC 3.6.1.-, 3.6.1.19, 3.6.1.9), encoded by mutT [b0099] or mazG [b2781].
- ATP + DGMP <-> ADP + DGDP in the cytosol. Deoxyguanylate kinase (dGMP:ATP) (EC 2.7.4.12, 2.7.4.13, 2.7.4.8), encoded by gmk [b3648].
- DGMP + H2O -> Deoxyguanosine + Phosphate in the cytosol. 5'-nucleotidase (dGMP) (EC 3.1.3.5, 3.1.3.89), encoded by yrfG [b3399] or umpG [b2744] or yfbR [b2291] or yfdR [b2361].
- DGTP + H2O -> Deoxyguanosine + Inorganic triphosphate in the cytosol. Nucleoside triphosphate tripolyhydrolase (EC 3.1.5.1), encoded by dgt [b0160].
- GTP -> 3',5'-Cyclic GMP + Diphosphate in the cytosol. Guanylate cyclase (EC 4.6.1.1, 4.6.1.2), no gene assigned.
- 3',5'-Cyclic GMP + H2O -> GMP + H+ in the cytosol. 3',5'-cyclic-nucleotide phosphodiesterase (EC 3.1.4.17, 3.1.4.35), encoded by dosP [b1489].
- 2',3'-Cyclic UMP + H2O -> 3 UMP + H+ in the periplasm. 2',3'-cyclic-nucleotide phosphodiesterase (UMP) (periplasm) (EC 3.1.4.16), encoded by cpdB [b4213].
- 3 UMP + H2O -> Phosphate + Uridine in the periplasm. 3'-nucleotidase (UMP) (periplasm) (EC 3.1.3.6), encoded by cpdB [b4213] or phoA [b0383].
- 2',3'-Cyclic CMP + H2O -> 3 CMP + H+ in the periplasm. 2',3'-cyclic-nucleotide phosphodiesterase (CMP) (periplasm) (EC 3.1.4.16), encoded by cpdB [b4213].
- 3 CMP + H2O -> Cytidine + Phosphate in the periplasm. 3'-nucleotidase (CMP) (periplasm) (EC 3.1.3.6), encoded by phoA [b0383] or cpdB [b4213] or umpG [b2744].
- 2',3'-Cyclic GMP + H2O -> Guanosine 3 phosphate + H+ in the periplasm. 2',3'-cyclic-nucleotide phosphodiesterase (GMP) (periplasm) (EC 3.1.4.16), encoded by cpdB [b4213].
- Guanosine 3 phosphate + H2O -> Guanosine + Phosphate in the periplasm. 3'-nucleotidase (GMP) (periplasm) (EC 3.1.3.6), encoded by cpdB [b4213] or phoA [b0383].
- ATP + H2O + H+ -> ITP + Ammonium in the cytosol. ATP amine hydrolysis (spontaneous) (EC 3.5.4.17, 3.5.4.18), spontaneous (no gene).
- AMP + ITP <-> ADP + IDP in the cytosol. Adentylate kinase (ITP), encoded by adk [b0474].
- H2O + ITP -> H+ + IMP + Diphosphate in the cytosol. Nucleoside triphosphate pyrophosphorylase (itp) (EC 3.6.1.-, 3.6.1.8, 3.6.1.9), encoded by rdgB [b2954].
- H2O + ITP -> H+ + IDP + Phosphate in the cytosol. Nucleoside-triphosphatase (ITP) (EC 3.6.1.-, 3.6.1.5), encoded by rsgA [b4161] or yjjX [b4394].
- GTP + H2O + H+ -> Ammonium + XTP in the cytosol. GTP amine hydrolysis (spontaneous), spontaneous (no gene).
- H2O + XTP -> H+ + Diphosphate + Xanthosine 5'-phosphate in the cytosol. Nucleoside triphosphate pyrophosphorylase (xtp) (EC 3.6.1.-, 3.6.1.66), encoded by rdgB [b2954].
- H2O + XTP -> H+ + Phosphate + XDP in the cytosol. Nucleoside-triphosphatase (XTP) (EC 3.6.1.-), encoded by yjjX [b4394].
- H2O + Xanthosine 5'-phosphate -> Phosphate + Xanthosine in the periplasm. 5'-nucleotidase (XMP) (EC 3.1.3.5), encoded by aphA [b4055] or ushA [b0480].
- DUMP + H2O -> Deoxyuridine + Phosphate in the periplasm. 5'-nucleotidase (dUMP) (EC 3.1.3.5, 3.1.3.89), encoded by ushA [b0480] or aphA [b4055].
- H2O + UMP -> Phosphate + Uridine in the periplasm. 5'-nucleotidase (UMP) (EC 3.1.3.5), encoded by ushA [b0480] or aphA [b4055] or phoA [b0383].
- DCMP + H2O -> Deoxycytidine + Phosphate in the periplasm. 5'-nucleotidase (dCMP) (EC 3.1.3.5, 3.1.3.89), encoded by ushA [b0480] or aphA [b4055].
- CMP + H2O -> Cytidine + Phosphate in the periplasm. 5'-nucleotidase (CMP) (EC 3.1.3.5, 3.1.3.91), encoded by aphA [b4055] or ushA [b0480] or phoA [b0383].
- DTMP + H2O -> Phosphate + Thymidine in the periplasm. 5'-nucleotidase (dTMP) (EC 3.1.3.35, 3.1.3.5, 3.1.3.89), encoded by aphA [b4055] or ushA [b0480].
- DAMP + H2O -> Deoxyadenosine + Phosphate in the periplasm. 5'-nucleotidase (dAMP) (EC 3.1.3.5, 3.1.3.89), encoded by ushA [b0480] or aphA [b4055].
- AMP + H2O -> Adenosine + Phosphate in the periplasm. 5'-nucleotidase (AMP) (EC 3.1.3.5), encoded by aphA [b4055] or ushA [b0480] or phoA [b0383].
- GMP + H2O -> Guanosine + Phosphate in the periplasm. 5'-nucleotidase (GMP) (EC 3.1.3.5), encoded by aphA [b4055] or ushA [b0480] or phoA [b0383].
- DIMP C10H12N4O7P + H2O -> Deoxyinosine + Phosphate in the periplasm. 5'-nucleotidase (dIMP) (periplasm), encoded by ushA [b0480] or aphA [b4055].
- 2',3'-Cyclic AMP + H2O -> 3 AMP + H+ in the periplasm. 2',3'-cyclic-nucleotide phosphodiesterase (AMP) (periplasm) (EC 3.1.4.16), encoded by cpdB [b4213].
- 3 AMP + H2O -> Adenosine + Phosphate in the periplasm. 3'-nucleotidase (AMP) (periplasm) (EC 3.1.3.6), encoded by cpdB [b4213] or phoA [b0383].
- GDP + Reduced thioredoxin -> DGDP + H2O + Oxidized thioredoxin in the cytosol. Ribonucleoside-diphosphate reductase (GDP) (EC 1.17.4.1), encoded by (trxA [b3781] and nrdB [b2235] and nrdA [b2234]) or (trxC [b2582] and nrdB [b2235] and nrdA [b2234]).
- H2O + IMP -> Inosine + Phosphate in the periplasm. 5'-nucleotidase (IMP) (EC 3.1.3.5, 3.1.3.99), encoded by ushA [b0480] or aphA [b4055].
- 2 GTP -> Cyclic diguanosine monophosphate + 2 Diphosphate in the cytosol. Diguanylate cyclase, encoded by dgcT [b1025] or dgcP [b1794] or dgcM [b1341] or dgcZ [b1535] or dosC [b1490].
- 5-Phosphoguanylyl(3->5)guanosine + H2O -> 2 GMP + H+ in the cytosol. Linear diguanylate phosphodiesterase, encoded by pdeR [b1285].
- ATP + 2 Flavodoxin reduced + 2 H+ -> DATP + 2 Flavodoxin semi oxidized + H2O in the cytosol. Ribonucleoside-triphosphate reductase (ATP) (flavodoxin), encoded by (fldA [b0684] and nrdD [b4238]) or (nrdD [b4238] and fpr [b3924] and fldA [b0684] and nrdG [b4237]) or (nrdD [b4238] and fpr [b3924] and fldB [b2895] and nrdG [b4237]) or (fldB [b2895] and nrdD [b4238]).
- 2 Flavodoxin reduced + GTP + 2 H+ -> DGTP + 2 Flavodoxin semi oxidized + H2O in the cytosol. Ribonucleoside-triphosphate reductase (GTP) (flavodoxin), encoded by (nrdD [b4238] and fpr [b3924] and fldA [b0684] and nrdG [b4237]) or (nrdD [b4238] and fpr [b3924] and fldB [b2895] and nrdG [b4237]) or (fldB [b2895] and nrdD [b4238]) or (fldA [b0684] and nrdD [b4238]).
- 2 ATP + H+ -> P1,P4-Bis(5'-adenosyl) tetraphosphate + Diphosphate in the cytosol. Ap4A synthetase (EC 2.7.7.-), encoded by lysU [b4129].
- P1,P4-Bis(5'-adenosyl) tetraphosphate + H2O -> 2 ADP + 2 H+ in the cytosol. Ap4A hydrolase (EC 3.6.1.41), encoded by apaH [b0049].
- H+ + Phosphoenolpyruvate + UDP -> Pyruvate + UTP in the cytosol. Pyruvate kinase(2) (EC 2.7.1.40), encoded by pykA [b1854].
- GDP + H+ + Phosphoenolpyruvate -> GTP + Pyruvate in the cytosol. Pyruvate kinase(3) (EC 2.7.1.40), encoded by pykA [b1854].

Genes: deoA, udk, gpt, hpt, adk, ndk, udp, deoD, nudJ, yibQ, mutT, mazG, dgt, xapA, trxC, nrdB, nrdA, trxA, thyA, tdk, gsk, yjjG, umpG, umpH, yfbR, yfdR, yrfG, apt, apaH, cmk, gmk, guaD, tmk, amn, pyrH, upp, add, adeD, nudE, nudF, nadD, nudG, nudI, ycaO, yhdE, cdd, dcd, codA, cyaA, selB, argK, yjiA, rsgA, hypB, yeiR, hflX, appA, aphA, ushA, rihC, nrdF, nrdE, grxB, grxA, grxC, grxD, cpdB, rdgB, phoA, nudB, xdhB, xdhA, xdhC, dut, dosP, cpdA, yjjX, preA, preT, dgcT, dgcP, dgcM, dgcZ, dosC, pdeR, rutD, rutE, ydfG, rutB, rutC, rutF, rutA, fldA, nrdD, fpr, nrdG, fldB, lysU, pykA